De Novo Triacylglycerol Biosynthesis TG(i-21:0/i-24:0/i-17:0) (SMP0041573, PW042477)

Organism: Homo sapiens
Category: Metabolic

Reactions and transport
1. NADH + Dihydroxyacetone phosphate + Hydrogen Ion => NAD + Glycerol 3-phosphate; catalysed by Glycerol-3-phosphate dehydrogenase [NAD(+)], cytoplasmic (GPD1)
2. Isoheneicosanoyl-CoA + Glycerol 3-phosphate => Coenzyme A + LPA(i-21:0/0:0); catalysed by Glycerol-3-phosphate acyltransferase 1, mitochondrial (GPAM)
3. Isotetracosanoyl-CoA + LPA(i-21:0/0:0) => Coenzyme A + PA(i-21:0/i-24:0); catalysed by 1-acyl-sn-glycerol-3-phosphate acyltransferase alpha (AGPAT1)
4. Water + PA(i-21:0/i-24:0) => DG(i-21:0/i-24:0/0:0) + Phosphate; catalysed by Phosphatidate phosphatase LPIN1 (LPIN1)
5. DG(i-21:0/i-24:0/0:0) + Isoheptadecanoyl-CoA => Coenzyme A + TG(i-21:0/i-24:0/i-17:0); catalysed by Diacylglycerol O-acyltransferase 1 (DGAT1)

Linked pathways
Glycolysis via Dihydroxyacetone phosphate

Proteins
Glycerol-3-phosphate acyltransferase 1, mitochondrial (GPAM, Q9HCL2); Glycerol-3-phosphate dehydrogenase [NAD(+)], cytoplasmic (GPD1, P21695); 1-acyl-sn-glycerol-3-phosphate acyltransferase alpha (AGPAT1, Q99943); Diacylglycerol O-acyltransferase 1 (DGAT1, O75907); Phosphatidate phosphatase LPIN1 (LPIN1, Q14693)

Metabolites
Coenzyme A; DG(i-21:0/i-24:0/0:0); Dihydroxyacetone phosphate; Glycerol 3-phosphate; Hydrogen Ion; Isoheneicosanoyl-CoA; Isoheptadecanoyl-CoA; Isotetracosanoyl-CoA; LPA(i-21:0/0:0); NAD; NADH; PA(i-21:0/i-24:0); Phosphate; TG(i-21:0/i-24:0/i-17:0); Water

Summary
A triglyceride (TG, triacylglycerol, TAG, or triacylglyceride) is an ester derived from glycerol and three fatty acids. Triglycerides are the main constituents of body fat in humans and other animals, as well as vegetable fat. They are also present in the blood to enable the bidirectional transference of adipose fat and blood glucose from the liver, and are a major component of human skin oils. (Wikipedia) De novo biosynthesis of triglycerides is also known as the phosphatidic acid pathway, and it is mainly associated with the liver and adipose tissue. All membrane-localized enzymes are coloured dark green in the image. First, dihydroxyacetone phosphate (or glycerone phosphate) from glycolysis is used by the cytosolic enzyme glycerol-3-phosphate dehydrogenase [NAD(+)] to synthesize sn-glycerol 3-phosphate. Second, the mitochondrial outer membrane enzyme glycerol-3-phosphate acyltransferase esterifies an acyl-group to the sn-1 position of sn-glycerol 3-phosphate to form 1-acyl-sn-glycerol 3-phosphate (lysophosphatidic acid or LPA). The next three steps are localized to the endoplasmic reticulum membrane. The enzyme 1-acyl-sn-glycerol-3-phosphate acyltransferase converts LPA into phosphatidic acid (1,2-diacyl-sn-glycerol 3-phosphate) by esterifying an acyl-group to the sn-2 position of the glycerol backbone. Next, magnesium-dependent phosphatidate phosphatase catalyzes the conversion of phosphatidic acid into diacylglycerol. Last, the enzyme diacylglycerol O-acyltransferase synthesizes triacylglycerol from diacylglycerol and a fatty acyl-CoA.

References
PMID 18238778, PMID 21873652, PMID 16214399, PMID 8944226, PMID 24549054, PMID 7772607, PMID 14702039, PMID 17974005